Recon4_OVCA (SysBioChalmers/EnzymeConstrained_humanModels): Glycosphingolipid biosynthesis-ganglio series
Organism: Homo sapiens
34 reactions and 23 genes.

- LacCer pool + UDP-N-acetyl-D-galactosamine → GA2 + UDP in the cytosol. (N-Acetylneuraminyl)-Galactosylglucosylceramide N-Acetylgalactosaminyltransferase (EC 2.4.1.92), encoded by B4GALNT1.
- GA2 + UDP-galactose → GA1 + UDP in the cytosol. Ganglioside Galactosyltransferase (EC 2.4.1.62), encoded by B3GALT4.
- CMP-N-acetylneuraminate + GA1 → CMP + GM1b in the cytosol. Beta-Galactoside Alpha-2, 3-Sialyltransferase (EC 2.4.99.4), encoded by ST3GAL1 or ST3GAL4 or ST3GAL2.
- CMP-N-acetylneuraminate + GM1b → CMP + GD1c in the cytosol. HMR 0822 (EC 2.4.99.-), encoded by ST8SIA5.
- CMP-N-acetylneuraminate + GM1b → CMP + GD1a in the cytosol. HMR 0823 (EC 2.4.99.-, 2.4.99.7), encoded by ST6GALNAC5 or ST6GALNAC4 or ST6GALNAC6 or ST6GALNAC3.
- GD1a + H2O → GM1 + N-acetylneuraminate in the cytosol. HMR_0838 (EC 3.2.1.18), encoded by NEU2 or NEU3 or NEU4 or NEU1.
- GM1 + H2O → galactose + GM2 in the cytosol. Beta-Galactosidase (EC 3.2.1.23), encoded by LCT or GLB1L or GLB1.
- GM2 + H2O → GM3 + N-acetylgalactosamine in the cytosol. Beta-N-Acetylhexosaminidase (EC 3.2.1.52), encoded by HEXB or HEXD or HEXA.
- GM3 + H2O → LacCer pool + N-acetylneuraminate in the cytosol. Exo-Alpha-Sialidase (EC 3.2.1.18), encoded by NEU2 or NEU3 or NEU4 or NEU1.
- CMP-N-acetylneuraminate + LacCer pool → CMP + GM3 in the cytosol. Lactosylceramide Alpha-2, 3-Sialyltransferase (EC 2.4.99.9), encoded by ST3GAL5.
- GM3 + UDP-N-acetyl-D-galactosamine → GM2 + UDP in the cytosol. (N-Acetylneuraminyl)-Galactosylglucosylceramide N-Acetylgalactosaminyltransferase (EC 2.4.1.92), encoded by B4GALNT1.
- GM2 + UDP-galactose → GM1 + UDP in the cytosol. Ganglioside Galactosyltransferase (EC 2.4.1.62), encoded by B3GALT4.
- CMP-N-acetylneuraminate + GM1 → CMP + GD1a in the cytosol. Beta-Galactoside Alpha-2, 3-Sialyltransferase (EC 2.4.99.4), encoded by ST3GAL1 or ST3GAL4 or ST3GAL2.
- CMP-N-acetylneuraminate + GD1a → CMP + GT1a in the cytosol. HMR 0839 (EC 2.4.99.-), encoded by ST8SIA5.
- CMP-N-acetylneuraminate + GT1a → CMP + GQ1b in the cytosol. Alpha-N-Acetylneuraminate Alpha-2, 8-Sialyltransferase (EC 2.4.99.8), encoded by ST8SIA1.
- GQ1b + H2O → GT1b + N-acetylneuraminate in the cytosol. Exo-Alpha-Sialidase (EC 3.2.1.18), encoded by NEU2 or NEU3 or NEU4 or NEU1.
- GT1b + H2O → GD1b + N-acetylneuraminate in the cytosol. HMR_0845 (EC 3.2.1.18), encoded by NEU2 or NEU3 or NEU4 or NEU1.
- CMP-N-acetylneuraminate + GD1b → CMP + GT1b in the cytosol. Beta-Galactoside Alpha-2, 3-Sialyltransferase (EC 2.4.99.4), encoded by ST3GAL1 or ST3GAL4 or ST3GAL2.
- CMP-N-acetylneuraminate + GT1b → CMP + GQ1b in the cytosol. HMR 0846 (EC 2.4.99.-), encoded by ST8SIA5.
- CMP-N-acetylneuraminate + GT1b → CMP + GQ1balpha in the cytosol. HMR 0848 (EC 2.4.99.-), encoded by ST6GALNAC6.
- CMP-N-acetylneuraminate + GD1a → CMP + GT1b in the cytosol. Alpha-N-Acetylneuraminate Alpha-2, 8-Sialyltransferase (EC 2.4.99.8), encoded by ST8SIA1.
- CMP-N-acetylneuraminate + GM1 → CMP + GD1b in the cytosol. Alpha-N-Acetylneuraminate Alpha-2, 8-Sialyltransferase (EC 2.4.99.8), encoded by ST8SIA1.
- GM2 + H2O → GA2 + N-acetylneuraminate in the cytosol. HMR_0850 (EC 3.2.1.18), encoded by NEU2 or NEU3 or NEU4 or NEU1.
- GA2 + H2O → LacCer pool + N-acetylgalactosamine in the cytosol. Beta-N-Acetylhexosaminidase (EC 3.2.1.52), encoded by HEXB or HEXD or HEXA.
- CMP-N-acetylneuraminate + GA2 → CMP + GM2 in the cytosol. Lactosylceramide Alpha-2, 3-Sialyltransferase (EC 2.4.99.9), encoded by ST6GALNAC2 or ST3GAL5.
- CMP-N-acetylneuraminate + GM2 → CMP + GD2 in the cytosol. Alpha-N-Acetylneuraminate Alpha-2, 8-Sialyltransferase (EC 2.4.99.8), encoded by ST8SIA1.
- GD2 + UDP-galactose → GD1b + UDP in the cytosol. Ganglioside Galactosyltransferase (EC 2.4.1.62), encoded by B3GALT4.
- CMP-N-acetylneuraminate + GM3 → CMP + GD3 in the cytosol. Alpha-N-Acetylneuraminate Alpha-2, 8-Sialyltransferase (EC 2.4.99.8), encoded by ST8SIA1.
- GD3 + UDP-N-acetyl-D-galactosamine → GD2 + UDP in the cytosol. (N-Acetylneuraminyl)-Galactosylglucosylceramide N-Acetylgalactosaminyltransferase (EC 2.4.1.92), encoded by B4GALNT1.
- CMP-N-acetylneuraminate + GD3 → CMP + GT3 in the cytosol. Alpha-N-Acetylneuraminate Alpha-2, 8-Sialyltransferase (EC 2.4.99.8, 2.4.99.-), encoded by ST8SIA5 or ST8SIA1.
- GT3 + UDP-N-acetyl-D-galactosamine → GT2 + UDP in the cytosol. HMR_0856 (EC 2.4.1.92), encoded by B4GALNT1.
- GT2 + UDP-galactose → GT1c + UDP in the cytosol. HMR_0857 (EC 2.4.1.62), encoded by B3GALT4.
- GA1 + H2O → GA2 + galactose in the cytosol. Beta-Galactosidase (EC 3.2.1.23), encoded by LCT or GLB1L or GLB1.
- CMP-N-acetylneuraminate + GA1 → CMP + GM1 in the cytosol. Lactosylceramide Alpha-2, 3-Sialyltransferase (EC 2.4.99.9), encoded by ST3GAL5.

Genes: B4GALNT1, B3GALT4, ST3GAL1, ST3GAL4, ST3GAL2, LCT, GLB1L, GLB1, ST3GAL5, HEXB, HEXD, HEXA, ST8SIA5, ST6GALNAC5, ST6GALNAC4, ST6GALNAC6, ST6GALNAC3, NEU2, NEU3, NEU4, NEU1, ST8SIA1, ST6GALNAC2